lane121s003972_bin.2.s (franciscozorrilla/soil_auxo): Glycolysis / Gluconeogenesis
Organism: an organism or community that the file does not name
20 reactions and 33 genes.
The model file names no subsystems; reactions are grouped by the subsystem or pathway that their identifiers have in BiGG, VMH, KEGG or MetaCyc, so a group may be only a fragment of its pathway.

1. Alcohol dehydrogenase (ethanol, NADP) (ALCD2y), EC 1.1.1.1, 1.1.1.184, 1.1.1.2, 1.1.1.21, 1.1.1.71
   Ethanol + NADP+ ⇌ Acetaldehyde + H+ + NADPH  (cytosol)
   Genes: NODE_22_length_7982_cov_2_689058_3 or NODE_533_length_2394_cov_2_796288_1

2. Enolase (ENO), EC 4.2.1.11
   D-Glycerate 2-phosphate ⇌ H2O + Phosphoenolpyruvate  (cytosol)
   Genes: NODE_334_length_3115_cov_2_529625_4

3. Pyruvate kinase (PYK), EC 2.7.1.40
   ADP + H+ + Phosphoenolpyruvate → ATP + Pyruvate  (cytosol)
   Genes: NODE_33_length_7405_cov_2_472298_3

4. Pyruvate dehydrogenase (PDH), EC 1.2.1.51, 1.2.4.1, 1.8.1.4, 2.3.1.12
   CoA + NAD+ + Pyruvate → Acetyl-CoA + CO2 + NADH  (cytosol)
   Genes: (NODE_356_length_3035_cov_1_988506_2 and NODE_471_length_2591_cov_2_415672_2) or (NODE_356_length_3035_cov_1_988506_2 and NODE_471_length_2591_cov_2_415672_1 and NODE_471_length_2591_cov_2_415672_2)

5. Phosphoenolpyruvate synthase (PPS), EC 2.7.9.2
   ATP + H2O + Pyruvate → AMP + 2 H+ + Phosphoenolpyruvate + Phosphate  (cytosol)
   Genes: NODE_261_length_3567_cov_2_710602_1

6. Glucose-1-phosphatase (G1PPpp), EC 3.1.3.10
   D-Glucose 1-phosphate + H2O → D-Glucose + Phosphate  (periplasm)
   Genes: NODE_1227_length_1125_cov_2_397901_1

7. Glucose-1-phosphate adenylyltransferase (GLGC), EC 2.7.7.27
   ATP + D-Glucose 1-phosphate + H+ → ADPglucose + Diphosphate  (cytosol)
   Genes: NODE_524_length_2431_cov_2_305013_2

8. Phosphoglycerate mutase (PGM), EC 5.4.2.1, 5.4.2.11, 5.4.2.12
   D-Glycerate 2-phosphate ⇌ 3-Phospho-D-glycerate  (cytosol)
   Genes: NODE_188_length_4132_cov_3_021455_2 or NODE_192_length_4095_cov_2_309607_3 or NODE_204_length_4021_cov_2_571755_4

9. Phosphoglycerate kinase (PGK), EC 2.7.2.3
   3-Phospho-D-glycerate + ATP ⇌ 3-Phospho-D-glyceroyl phosphate + ADP  (cytosol)
   Genes: NODE_639_length_2146_cov_2_463509_2

10. Glyceraldehyde-3-phosphate dehydrogenase (GAPD), EC 1.2.1.12, 1.2.1.59
   Glyceraldehyde 3-phosphate + NAD+ + Phosphate ⇌ 3-Phospho-D-glyceroyl phosphate + H+ + NADH  (cytosol)
   Genes: NODE_888_length_1618_cov_3_341986_2

11. Fructose 6-phosphate aldolase (F6PA), EC 4.1.2
   D-Fructose 6-phosphate ⇌ Dihydroxyacetone + Glyceraldehyde 3-phosphate  (cytosol)
   Genes: NODE_337_length_3104_cov_3_068385_1 or NODE_745_length_1884_cov_1_977310_3

12. Fructose-bisphosphate aldolase (FBA), EC 4.1.2.13
   D-Fructose 1,6-bisphosphate ⇌ Dihydroxyacetone phosphate + Glyceraldehyde 3-phosphate  (cytosol)
   Genes: NODE_201_length_4046_cov_3_091207_4 or NODE_42_length_6983_cov_2_727483_1 or NODE_91_length_5564_cov_2_604884_5

13. Triose-phosphate isomerase (TPI), EC 5.3.1.1
   Dihydroxyacetone phosphate ⇌ Glyceraldehyde 3-phosphate  (cytosol)
   Genes: NODE_60_length_6453_cov_2_546738_7

14. Fructose-bisphosphatase (FBP), EC 3.1.3.11
   D-Fructose 1,6-bisphosphate + H2O → D-Fructose 6-phosphate + Phosphate  (cytosol)
   Genes: NODE_309_length_3256_cov_2_449198_4 or NODE_60_length_6453_cov_2_546738_1 or NODE_869_length_1645_cov_2_695153_1

15. Phosphofructokinase (PFK), EC 2.7.1.11
   ATP + D-Fructose 6-phosphate → ADP + D-Fructose 1,6-bisphosphate + H+  (cytosol)
   Genes: NODE_1029_length_1380_cov_2_342287_1 or NODE_1097_length_1297_cov_2_004098_2

16. Glucose-6-phosphate isomerase (PGI), EC 5.3.1.9
   D-Glucose 6-phosphate ⇌ D-Fructose 6-phosphate  (cytosol)
   Genes: NODE_1223_length_1136_cov_3_084986_1

17. Glucose-6-phosphate phosphatase (G6PP), EC 3.1.3.58, 3.1.3.9
   D-Glucose 6-phosphate + H2O → D-Glucose + Phosphate  (cytosol)
   Genes: NODE_259_length_3576_cov_2_539583_4

18. Hexokinase (D-glucose:ATP) (HEX1), EC 2.7.1.1, 2.7.1.2
   ATP + D-Glucose → ADP + D-Glucose 6-phosphate + H+  (cytosol)
   Genes: NODE_136_length_4739_cov_3_002789_4 or NODE_234_length_3768_cov_2_707396_5 or NODE_969_length_1474_cov_2_444524_1

19. 1,4-alpha-glucan branching enzyme (glycogen -> bglycogen) (GLBRAN2), EC 2.4.1.18
   Glycogen C6H10O5 → Branching glycogen  (cytosol)
   Genes: NODE_50_length_6804_cov_2_569793_2

20. Glycogen debranching enzyme (bglycogen -> glycogen) (GLDBRAN2), EC 2.4.1.18
   Branching glycogen → Glycogen C6H10O5  (cytosol)
   Genes: NODE_50_length_6804_cov_2_569793_1

Genes: NODE_22_length_7982_cov_2_689058_3, NODE_533_length_2394_cov_2_796288_1, NODE_334_length_3115_cov_2_529625_4, NODE_337_length_3104_cov_3_068385_1, NODE_745_length_1884_cov_1_977310_3, NODE_201_length_4046_cov_3_091207_4, NODE_42_length_6983_cov_2_727483_1, NODE_91_length_5564_cov_2_604884_5, NODE_309_length_3256_cov_2_449198_4, NODE_60_length_6453_cov_2_546738_1, NODE_869_length_1645_cov_2_695153_1, NODE_1227_length_1125_cov_2_397901_1, NODE_259_length_3576_cov_2_539583_4, NODE_888_length_1618_cov_3_341986_2, NODE_50_length_6804_cov_2_569793_2, NODE_50_length_6804_cov_2_569793_1, NODE_524_length_2431_cov_2_305013_2, NODE_136_length_4739_cov_3_002789_4, NODE_234_length_3768_cov_2_707396_5, NODE_969_length_1474_cov_2_444524_1, NODE_356_length_3035_cov_1_988506_2, NODE_471_length_2591_cov_2_415672_2, NODE_471_length_2591_cov_2_415672_1, NODE_1029_length_1380_cov_2_342287_1, NODE_1097_length_1297_cov_2_004098_2, NODE_1223_length_1136_cov_3_084986_1, NODE_639_length_2146_cov_2_463509_2, NODE_188_length_4132_cov_3_021455_2, NODE_192_length_4095_cov_2_309607_3, NODE_204_length_4021_cov_2_571755_4, NODE_261_length_3567_cov_2_710602_1, NODE_33_length_7405_cov_2_472298_3, NODE_60_length_6453_cov_2_546738_7